One subsystem of SRR9206441.asm1 (Gibbons-Lab/2021_microbiome_course_data), a genome-scale metabolic model of an organism or community that the file does not name: 4 reactions and 5 genes.
The model file names no subsystems; reactions are grouped by the subsystem or pathway that their identifiers have in BiGG, VMH, KEGG or MetaCyc, so a group may be only a fragment of its pathway.

1. Malic enzyme (NAD), EC 1.1.1.38, 1.1.1.39
   L-Malate + Nicotinamide adenine dinucleotide → CO2 + Nicotinamide adenine dinucleotide - reduced + Pyruvate  (cytosol)
   Genes: k141_516_3 or k141_516_4
   Rhea 12653, 12654; KEGG R00214; MetaNetX MNXR101446

2. Malic enzyme (NADP), EC 1.1.1.40
   L-Malate + Nicotinamide adenine dinucleotide phosphate → CO2 + Nicotinamide adenine dinucleotide phosphate - reduced + Pyruvate  (cytosol)
   Genes: k141_516_3 or k141_516_4
   Rhea 18253, 18254; KEGG R00216; MetaNetX MNXR101443

3. Inorganic diphosphatase, EC 3.6.1.1
   H2O + Diphosphate → H+ + 2 Phosphate  (cytosol)
   Genes: k141_138_5 or k141_1831_1
   Rhea 24576, 24577; KEGG R00004; MetaNetX MNXR100808

4. Phosphoenolpyruvate carboxykinase, EC 4.1.1.49
   ATP + Oxaloacetate → ADP + CO2 + Phosphoenolpyruvate  (cytosol)
   Genes: k141_2313_2
   Rhea 18617, 18618; KEGG R00341; MetaNetX MNXR103099

Subsystem: Anaplerotic Reactions